One subsystem of L_lactis_NZ9000 (DriesClose/Validation-PaRMMoSaHN), a genome-scale metabolic model of an organism or community that the file does not name: 10 reactions and 5 genes.

1. alpha-D-Glucose 1-phosphate 1,6-phosphomutase, EC 5.4.2.2, 2.7.5.1
   Glucose-1-phosphate ⇌ D-glucose-6-phosphate  (cytosol)

2. D-Ribose 1,5-phosphomutase, EC 5.4.2.7, 2.7.5.6
   Ribose 1-phosphate ⇌ ribose-5-phosphate  (cytosol)
   Genes: KDHFCO_08300

3. Maltose alpha-D-glucosylmutase, EC 5.4.99.16
   Maltose ⇌ TRHL  (cytosol)
   Genes: KDHFCO_03915 or KDHFCO_03925 or KDHFCO_03930

4. Maltose alpha-D-glucosylmutase, EC 5.4.99.16
   alpha-Maltose ⇌ TRHL  (cytosol)
   Genes: KDHFCO_03915 or KDHFCO_03925 or KDHFCO_03930

5. Maltose alpha-D-glucosylmutase, EC 5.4.99.16
   beta-Maltose ⇌ TRHL  (cytosol)
   Genes: KDHFCO_03915 or KDHFCO_03925 or KDHFCO_03930

6. alpha-D-Hexose 1-phosphate 1,6-phosphomutase, EC 5.4.2.2, 2.7.5.1
   alpha-D-Hexose 1-phosphate ⇌ alpha-D-Hexose 6-phosphate  (cytosol)

7. 1,4-alpha-glucan branching enzyme (glycogen -> bglycogen), EC 2.4.1.18
   branching glycogen → Glycogen  (cytosol)
   Genes: KDHFCO_00840

8. 1,4-alpha-glucan branching enzyme, EC 2.4.1.18
   Amylose ⇌ Glycogen  (cytosol)
   Genes: KDHFCO_00840

9. alpha-D-glucose 1,6-phosphomutase, EC 5.4.2.2, 2.7.5.1
   Glucose-1-phosphate ⇌ beta-D-Glucose 6-phosphate  (cytosol)

10. D-Ribose 1,5-phosphomutase, EC 5.4.2.7, 2.7.5.6
   Ribose 1-phosphate ⇌ alpha-D-Ribose 5-phosphate  (cytosol)
   Genes: KDHFCO_08300

Genes: KDHFCO_08300, KDHFCO_03915, KDHFCO_03925, KDHFCO_03930, KDHFCO_00840

Subsystem: glycogen biosynthesis III (from alpha-maltose 1-phosphate)